One subsystem of SRR9275434.asm1 (Gibbons-Lab/2021_microbiome_course_data), a genome-scale metabolic model of an organism or community that the file does not name: 138 reactions and 95 genes.
The model file names no subsystems; reactions are grouped by the subsystem or pathway that their identifiers have in BiGG, VMH, KEGG or MetaCyc, so a group may be only a fragment of its pathway.

reaction | equation | compartment | EC | gene rule | PMID
2 Phosphoglycolate transport inout via proton symport | 2-Phosphoglycolate [extracellular space] + H+ [extracellular space] ⇌ 2-Phosphoglycolate [cytosol] + H+ [cytosol] | several | - | - | -
3  AMP transport inout via proton symport | 3 AMP [extracellular space] + H+ [extracellular space] → 3 AMP [cytosol] + H+ [cytosol] | several | - | - | -
3  CMP transport in via proton symport | 3 CMP [extracellular space] + H+ [extracellular space] → 3 CMP [cytosol] + H+ [cytosol] | several | - | - | -
3 methylbutanoic acid transport H symport | 3 methylbutanoic acid [cytosol] + H+ [cytosol] ⇌ 3 methylbutanoic acid [extracellular space] + H+ [extracellular space] | several | - | - | -
3  UMP transport in via proton symport | 3 UMP [extracellular space] + H+ [extracellular space] → 3 UMP [cytosol] + H+ [cytosol] | several | - | - | -
Trans-4-Hydroxy-L-proline transport (transport mechanism unknown - evidence from biolog data) | Trans 4 Hydroxy L proline [extracellular space] ⇌ Trans 4 Hydroxy L proline [cytosol] | several | - | - | -
5 Methylthio D ribose transport inout via proton symport | 5-Methylthio-D-ribose [extracellular space] + H+ [extracellular space] → 5-Methylthio-D-ribose [cytosol] + H+ [cytosol] | several | - | - | -
L-alanine transport via ABC system | L-Alanine [extracellular space] + ATP [cytosol] + H2O [cytosol] → ADP [cytosol] + L-Alanine [cytosol] + H+ [cytosol] + Phosphate [cytosol] | several | - | k141_15_62 or k141_31_38 or k141_73_56 or k141_78_79 | -
L-arabinose transport via proton symport | L-Arabinose [extracellular space] + H+ [extracellular space] → L-Arabinose [cytosol] + H+ [cytosol] | several | - | k141_125_59 | -
L asparagine reversible transport via proton symport | L-Asparagine [extracellular space] + H+ [extracellular space] → L-Asparagine [cytosol] + H+ [cytosol] | several | - | k141_131_14 | -
Arsenite transport via diffusion (extracellular to cytoplasm) | Arsenite [cytosol] ⇌ Arsenite [extracellular space] | several | - | - | -
L-aspartate transport via ABC system | L-Aspartate [extracellular space] + ATP [cytosol] + H2O [cytosol] → ADP [cytosol] + L-Aspartate [cytosol] + H+ [cytosol] + Phosphate [cytosol] | several | 3.6.3.21 | k141_15_62 or k141_31_38 or k141_62_98 or k141_73_54 or k141_78_79 | -
L aspartate reversible transport via proton symport | L-Aspartate [extracellular space] + H+ [extracellular space] → L-Aspartate [cytosol] + H+ [cytosol] | several | - | k141_131_14 | -
Biotin ABC transporter | ATP [cytosol] + Biotin [extracellular space] + H2O [cytosol] → ADP [cytosol] + Biotin [cytosol] + H+ [cytosol] + Phosphate [cytosol] | several | - | k141_19_180 | -
Calcium efflux  via ABC system | ATP [cytosol] + Calcium [cytosol] + H2O [cytosol] → ADP [cytosol] + Calcium [extracellular space] + H+ [cytosol] + Phosphate [cytosol] | several | 3.6.3.8 | k141_62_142 | -
Cytochrome c peroxidase | 2 Ferrocytochrome c C42H53FeN8O6S2 [cytosol] + Hydrogen peroxide [periplasm] → 2 Ferricytochrome c C42H52FeN8O6S2 [cytosol] + 2 H2O [periplasm] | several | - | k141_129_64 | -
Cadmium transport out via ABC system | ATP [cytosol] + Cadmium [cytosol] + H2O [cytosol] → ADP [cytosol] + Cadmium [extracellular space] + H+ [cytosol] + Phosphate [cytosol] | several | 3.6.3.3, 3.6.3.46 | k141_62_112 | -
Choline transport via ABC system | ATP [cytosol] + Choline [extracellular space] + H2O [cytosol] → ADP [cytosol] + Choline [cytosol] + H+ [cytosol] + Phosphate [cytosol] | several | - | k141_77_79 or (k141_12_165 and k141_77_79) | -
Choline sulfate transport in via ABC system | ATP [cytosol] + Choline sulfate [extracellular space] + H2O [cytosol] → ADP [cytosol] + Choline sulfate [cytosol] + H+ [cytosol] + Phosphate [cytosol] | several | - | k141_77_79 | -
MNXR1163 | ATP [cytosol] + Chsterol c [extracellular space] + H2O [cytosol] → ADP [cytosol] + Chsterol c [cytosol] + H+ [cytosol] + Phosphate [cytosol] | several | - | k141_73_55 | -
COAt | CoA [extracellular space] ⇌ CoA [cytosol] | several | - | - | -
L-carnitine transport via ABC system | ATP [cytosol] + L-Carnitine [extracellular space] + H2O [cytosol] → ADP [cytosol] + L-Carnitine [cytosol] + H+ [cytosol] + Phosphate [cytosol] | several | - | k141_77_79 | -
Chromate transport out via proton antiport | Chromate [cytosol] + H+ [extracellular space] → Chromate [extracellular space] + H+ [cytosol] | several | - | k141_32_22 | -
L-cysteine transport via ABC system | ATP [cytosol] + L-Cysteine [extracellular space] + H2O [cytosol] → ADP [cytosol] + L-Cysteine [cytosol] + H+ [cytosol] + Phosphate [cytosol] | several | 3.6.3.21 | k141_15_62 or k141_31_38 or k141_78_79 | -
Major Facilitator(MFS) TCDB:2.A.1.14.6 | Chloride [extracellular space] ⇌ Chloride [cytosol] | several | - | k141_97_40 | -
D-alanine transport via proton symport | D-Alanine [extracellular space] + H+ [extracellular space] → D-Alanine [cytosol] + H+ [cytosol] | several | - | k141_61_30 | -
Dodecanoate transport via proton symport | Dodecanoate (n-C12:0) [periplasm] + H+ [periplasm] → Dodecanoate (n-C12:0) [cytosol] + H+ [cytosol] | several | - | - | -
5-Deoxy-D-ribose transport by diffusion | 5'-deoxyribose [cytosol] → 5'-deoxyribose [extracellular space] | several | - | - | -
D-serine transport via proton symport | H+ [extracellular space] + D-Serine [extracellular space] → H+ [cytosol] + D-Serine [cytosol] | several | - | k141_61_30 | -
1-deoxy-d-xyluose transport | 1-deoxy-D-xylulose [extracellular space] ⇌ 1-deoxy-D-xylulose [periplasm] | several | - | - | -
Iron (II) transport via ABC system | ATP [cytosol] + Fe2+ [extracellular space] + H2O [cytosol] → ADP [cytosol] + Fe2+ [cytosol] + H+ [cytosol] + Phosphate [cytosol] | several | - | k141_129_75 or k141_58_9 or k141_90_38 or (k141_29_158 and k141_90_38) | -
Iron (III) transport via ABC system | ATP [cytosol] + Iron (Fe3+) [extracellular space] + H2O [cytosol] → ADP [cytosol] + Iron (Fe3+) [cytosol] + H+ [cytosol] + Phosphate [cytosol] | several | 3.6.3.30 | k141_15_459 or k141_19_165 or k141_29_157 or k141_90_38 or k141_90_39 or (k141_15_459 and k141_90_39) or (k141_62_84 and k141_90_39) or (k141_90_38 and k141_90_39) | -
Iron  III  dicitrate transport via ABC system | ATP [cytosol] + 2 Citrate [extracellular space] + Iron (Fe3+) [extracellular space] + H2O [cytosol] → ADP [cytosol] + 2 Citrate [cytosol] + Iron (Fe3+) [cytosol] + H+ [cytosol] + Phosphate [cytosol] | several | - | k141_12_108 or k141_19_100 or (k141_15_459 and k141_29_158) or (k141_15_459 and k141_90_39) or (k141_29_158 and k141_90_38) or (k141_90_38 and k141_90_39) | -
D-fructose transport in via proton symport (periplasm) | D-Fructose [periplasm] + H+ [periplasm] → D-Fructose [cytosol] + H+ [cytosol] | several | - | k141_115_46 | -
D-galactonate transport via proton symport, reversible | D-Galactonate [extracellular space] + H+ [extracellular space] → D-Galactonate [cytosol] + H+ [cytosol] | several | - | k141_33_85 | -
Galactarate transport in via proton symport | D Galactarate [extracellular space] + H+ [extracellular space] → D Galactarate [cytosol] + H+ [cytosol] | several | - | - | -
Galactitol transport via PEP:Pyr PTS | Galactitol [extracellular space] + Phosphoenolpyruvate [cytosol] → Galactitol 1-phosphate [cytosol] + Pyruvate [cytosol] | several | - | k141_29_112 | -
D-galacturonate transport via proton symport, reversible | D-Galacturonate [extracellular space] + H+ [extracellular space] → D-Galacturonate [cytosol] + H+ [cytosol] | several | - | k141_29_109 | -
D galactose transport in via proton symport | D-Galactose [extracellular space] + H+ [extracellular space] → D-Galactose [cytosol] + H+ [cytosol] | several | - | k141_125_59 or k141_15_84 or k141_15_94 | -
D gluconate transport via proton symport | D Gluconate [extracellular space] + H+ [extracellular space] → D Gluconate [cytosol] + H+ [cytosol] | several | - | - | -
D-glucuronate transport via proton symport, reversible | D-Glucuronate [extracellular space] + H+ [extracellular space] → D-Glucuronate [cytosol] + H+ [cytosol] | several | - | k141_29_109 | -
L-glutamine transport via ABC system | ATP [cytosol] + L-Glutamine [extracellular space] + H2O [cytosol] → ADP [cytosol] + L-Glutamine [cytosol] + H+ [cytosol] + Phosphate [cytosol] | several | 3.6.3.21 | k141_12_58 or k141_15_62 or k141_17_170 or k141_31_38 or k141_62_98 or k141_78_79 | -
Glucan transport via ATP transporter | ATP [cytosol] + Beta-1,3/1,4-glucan (Barley, n=6, Glc beta1->3,4 Glc) [extracellular space] + H2O [cytosol] → ADP [cytosol] + Beta-1,3/1,4-glucan (Barley, n=6, Glc beta1->3,4 Glc) [cytosol] + H+ [cytosol] + Phosphate [cytosol] | several | - | - | -
Glucan transport via ATP transporter | ATP [cytosol] + Beta-1,3/1,4-glucan (Barley, n=4, Glc beta1->3,4 Glc) [extracellular space] + H2O [cytosol] → ADP [cytosol] + Beta-1,3/1,4-glucan (Barley, n=4, Glc beta1->3,4 Glc) [cytosol] + H+ [cytosol] + Phosphate [cytosol] | several | - | - | -
L-glutamate transport via ABC system | ATP [cytosol] + L-Glutamate [extracellular space] + H2O [cytosol] → ADP [cytosol] + L-Glutamate [cytosol] + H+ [cytosol] + Phosphate [cytosol] | several | 3.6.3.21 | k141_15_62 or k141_31_38 or k141_62_98 or k141_73_54 or k141_78_79 | -
Na+/glutamate symport | L-Glutamate [extracellular space] + Sodium [extracellular space] → L-Glutamate [cytosol] + Sodium [cytosol] | several | - | k141_114_15 | -
Glycine betaine transport via ABC system | ATP [cytosol] + Glycine betaine [extracellular space] + H2O [cytosol] → ADP [cytosol] + Glycine betaine [cytosol] + H+ [cytosol] + Phosphate [cytosol] | several | - | k141_77_79 or (k141_12_165 and k141_77_79) or (k141_77_79 and k141_77_80) or (k141_77_79 and k141_77_80 and k141_77_81) | -
Glycerol-3-phosphate : phosphate antiporter | Glycerol 3-phosphate [extracellular space] + Phosphate [cytosol] → Glycerol 3-phosphate [cytosol] + Phosphate [extracellular space] | several | - | k141_33_85 | -
Glycine transport via ABC system | ATP [cytosol] + Glycine [periplasm] + H2O [cytosol] → ADP [cytosol] + Glycine [cytosol] + H+ [cytosol] + Phosphate [cytosol] | several | - | k141_114_55 or k141_62_98 | -
Glutathione transport | ATP [cytosol] + Reduced glutathione [extracellular space] + H2O [cytosol] → ADP [cytosol] + Reduced glutathione [cytosol] + H+ [cytosol] + Phosphate [cytosol] | several | - | k141_15_62 or k141_62_98 | -
H2s transport (diffusion) | Hydrogen sulfide [cytosol] ⇌ Hydrogen sulfide [extracellular space] | several | - | none (spontaneous) | -
Bicarbonate transport via ABC | ATP [cytosol] + H2O [cytosol] + Bicarbonate [extracellular space] → ADP [cytosol] + H+ [cytosol] + Bicarbonate [cytosol] + Phosphate [cytosol] | several | - | k141_12_44 | -
Heme transport via ABC system | ATP [cytosol] + H2O [cytosol] + Protoheme [extracellular space] → ADP [cytosol] + H+ [cytosol] + Protoheme [cytosol] + Phosphate [cytosol] | several | 3.6.3.41 | k141_29_158 | -
THIA Transport | 3-[(3aS,4S,5R,7aS)-5-hydroxy-7a-methyl-1-oxo-octahydro-1H-indene-4-carboxylate [extracellular space] ⇌ 3-[(3aS,4S,5R,7aS)-5-hydroxy-7a-methyl-1-oxo-octahydro-1H-indene-4-carboxylate [cytosol] | several | - | - | -
L-histidine transport via ABC system | ATP [cytosol] + H2O [cytosol] + L-Histidine [extracellular space] → ADP [cytosol] + H+ [cytosol] + L-Histidine [cytosol] + Phosphate [cytosol] | several | 3.6.3.21 | k141_15_62 or k141_31_38 or k141_73_54 or k141_78_79 | -
Hydroxymethl pyrimidine phosphate ABC transport | 4-Amino-5-hydroxymethyl-2-methylpyrimidine [extracellular space] + ATP [cytosol] + H2O [cytosol] → 4-Amino-5-hydroxymethyl-2-methylpyrimidine [cytosol] + ADP [cytosol] + H+ [cytosol] + Phosphate [cytosol] | several | - | k141_113_7 | -
Na+/succinate symporter | Sodium [extracellular space] + Succinate [extracellular space] → Sodium [cytosol] + Succinate [cytosol] | several | - | k141_19_65 | -
Ydroxyphenylacetate transport in via proton symporter | 4-Hydroxyphenylacetate [extracellular space] + H+ [extracellular space] → 4-Hydroxyphenylacetate [cytosol] + H+ [cytosol] | several | - | - | -
L-isoleucine transport via ABC system | ATP [cytosol] + H2O [cytosol] + L-Isoleucine [extracellular space] → ADP [cytosol] + H+ [cytosol] + L-Isoleucine [cytosol] + Phosphate [cytosol] | several | - | k141_15_62 or k141_31_38 or k141_73_56 or k141_78_79 | -
Inositol transport in via ABC transport | ATP [cytosol] + H2O [cytosol] + Myo-Inositol [extracellular space] → ADP [cytosol] + H+ [cytosol] + Myo-Inositol [cytosol] + Phosphate [cytosol] | several | - | k141_31_88 | -
Inositol transport in via proton symport | H+ [extracellular space] + Myo-Inositol [extracellular space] → H+ [cytosol] + Myo-Inositol [cytosol] | several | - | k141_125_59 or k141_15_94 or k141_30_1 | -
Cysteate transport via ABC system | L-Cysteate [extracellular space] + ATP [cytosol] + H2O [cytosol] → L-Cysteate [cytosol] + ADP [cytosol] + H+ [cytosol] + Phosphate [cytosol] | several | - | k141_42_200 | -
L-leucine transport via ABC system | ATP [cytosol] + H2O [cytosol] + L-Leucine [extracellular space] → ADP [cytosol] + H+ [cytosol] + L-Leucine [cytosol] + Phosphate [cytosol] | several | - | k141_15_62 or k141_31_38 or k141_73_56 or k141_78_79 | -
Lipoate transport via proton symport | H+ [extracellular space] + Lipoate [extracellular space] → H+ [cytosol] + Lipoate [cytosol] | several | - | k141_78_65 | -
Laminoribiose transport via ABC-transporter | ATP [cytosol] + H2O [cytosol] + Laminaribiose [extracellular space] → ADP [cytosol] + H+ [cytosol] + Laminaribiose [cytosol] + Phosphate [cytosol] | several | - | - | -
D-Malate transport (transport mechanism unknown - evidence from biolog data) | D-Malate [extracellular space] ⇌ D-Malate [cytosol] | several | - | - | -
L malate reversible transport via proton symport | H+ [extracellular space] + L-Malate [extracellular space] → H+ [cytosol] + L-Malate [cytosol] | several | - | k141_131_14 | -
Namalate symporter | L-Malate [extracellular space] + Sodium [extracellular space] → L-Malate [cytosol] + Sodium [cytosol] | several | - | k141_19_65 | -
Mannotetraose transport via ABC transporter | ATP [cytosol] + H2O [cytosol] + Mannotetraose [extracellular space] → ADP [cytosol] + H+ [cytosol] + Mannotetraose [cytosol] + Phosphate [cytosol] | several | - | - | -
L methionine R oxide transport via ABC system | ATP [cytosol] + H2O [cytosol] + L methionine R oxide [extracellular space] → ADP [cytosol] + H+ [cytosol] + L methionine R oxide [cytosol] + Phosphate [cytosol] | several | - | k141_15_299 or k141_77_79 | -
L methionine S oxide transport via ABC system | ATP [cytosol] + H2O [cytosol] + L Methionine S oxide [extracellular space] → ADP [cytosol] + H+ [cytosol] + L Methionine S oxide [cytosol] + Phosphate [cytosol] | several | - | k141_15_299 or k141_77_79 | -
L-methionine transport via ABC system | ATP [cytosol] + H2O [cytosol] + L-Methionine [extracellular space] → ADP [cytosol] + H+ [cytosol] + L-Methionine [cytosol] + Phosphate [cytosol] | several | - | k141_12_165 or k141_15_299 or k141_15_62 or k141_31_38 or k141_72_8 or k141_77_79 or k141_78_79 | -
Na+/fumarate symporter | Fumarate [extracellular space] + Sodium [extracellular space] → Fumarate [cytosol] + Sodium [cytosol] | several | - | k141_19_65 | -
Methanesulfonate transport via ABC system | ATP [cytosol] + H2O [cytosol] + Methanesulfonate [extracellular space] → ADP [cytosol] + H+ [cytosol] + Methanesulfonate [cytosol] + Phosphate [cytosol] | several | - | k141_42_200 | -
NADH: quinone oxidoreductas, NQR-type | 4 H+ [cytosol] + Sodium [cytosol] + NADH [cytosol] + Ubiquinone-8 [cytosol] → 3 H+ [periplasm] + Sodium [periplasm] + NAD+ [cytosol] + Ubiquinol-8 [cytosol] | several | - | k141_42_165 and k141_42_166 and k141_42_168 and k141_42_170 | -
Potassium/sodium symport system (periplasm) | Potassium [periplasm] + Sodium [periplasm] → Potassium [cytosol] + Sodium [cytosol] | several | - | k141_35_109 | -
Potassium transport via uniport (facilitated diffusion) | Potassium [extracellular space] ⇌ Potassium [cytosol] | several | - | k141_61_40 | -
NAKtr | Potassium [cytosol] + Sodium [extracellular space] → Potassium [extracellular space] + Sodium [cytosol] | several | - | k141_35_32 | -
Potassium ABC transporter | ATP [cytosol] + H2O [cytosol] + Potassium [extracellular space] → ADP [cytosol] + H+ [cytosol] + Potassium [cytosol] + Phosphate [cytosol] | several | 3.6.3.10, 3.6.3.12 | k141_30_21 or k141_40_1 or k141_40_2 or (k141_40_1 and k141_40_2) or (k141_40_1 and k141_40_2 and k141_40_3) | -
Sodium proton antiporter (H:NA is 2) | 2 H+ [extracellular space] + Sodium [cytosol] → 2 H+ [cytosol] + Sodium [extracellular space] | several | - | k141_23_24 or k141_29_63 or (k141_23_24 and k141_33_134) | -
Ammonia ireversible transport (periplasm) | H+ [periplasm] + Ammonium [periplasm] → H+ [cytosol] + Ammonium [cytosol] | several | - | k141_19_57 | -
OXAt_1 | Oxalate [extracellular space] ⇌ Oxalate [cytosol] | several | - | - | -
PIMEtr | Pimelate [extracellular space] → Pimelate [cytosol] | several | - | - | -
Phosphate transport via ABC system | ATP [cytosol] + H2O [cytosol] + Phosphate [extracellular space] → ADP [cytosol] + H+ [cytosol] + 2 Phosphate [cytosol] | several | 3.6.3.27 | k141_35_78 or k141_76_29 or k141_76_30 or k141_76_31 or k141_76_32 or (k141_76_30 and k141_76_32) or (k141_76_31 and k141_76_32) or (k141_76_29 and k141_76_30 and k141_76_32) or (k141_76_29 and k141_76_31 and k141_76_32) or (k141_76_30 and k141_76_31 and k141_76_32) or (k141_76_29 and k141_76_30 and k141_76_31 and k141_76_32) | -
Phosphate transport in/out via three Na+ symporter | 3 Sodium [extracellular space] + Phosphate [extracellular space] → 3 Sodium [cytosol] + Phosphate [cytosol] | several | - | k141_62_129 | -
Inorganic diphosphatase (sodium translocation) | H2O [cytosol] + Sodium [cytosol] + Diphosphate [cytosol] → H+ [cytosol] + Sodium [extracellular space] + 2 Phosphate [cytosol] | several | - | k141_15_294 | -
Diphosphate transport in via ABC system | ATP [cytosol] + H2O [cytosol] + Diphosphate [extracellular space] → ADP [cytosol] + H+ [cytosol] + Phosphate [cytosol] + Diphosphate [cytosol] | several | - | k141_76_29 and k141_76_30 and k141_76_32 | -
Diphosphate transporter, | H+ [extracellular space] + Diphosphate [extracellular space] → H+ [cytosol] + Diphosphate [cytosol] | several | - | k141_35_78 | -
L-proline transport via ABC system | ATP [cytosol] + H2O [cytosol] + L-Proline [extracellular space] → ADP [cytosol] + H+ [cytosol] + Phosphate [cytosol] + L-Proline [cytosol] | several | - | k141_15_62 or k141_31_38 or k141_78_79 or k141_95_1 or (k141_77_79 and k141_77_80) or (k141_77_79 and k141_77_80 and k141_77_81) | -
Putrescine transport via ABC system | ATP [cytosol] + H2O [cytosol] + Putrescine [extracellular space] → ADP [cytosol] + H+ [cytosol] + Phosphate [cytosol] + Putrescine [cytosol] | several | 3.6.3.31 | k141_19_165 or k141_95_1 or (k141_19_163 and k141_19_165) or (k141_19_164 and k141_19_165) or (k141_19_162 and k141_19_163 and k141_19_165) or (k141_19_162 and k141_19_163 and k141_19_164 and k141_19_165) | -
Agmatine/putrescine antiporter (periplasm) | Agmatine [periplasm] + Putrescine [cytosol] ⇌ Agmatine [cytosol] + Putrescine [periplasm] | several | - | - | -
Raffinose transport in via proton symport | H+ [extracellular space] + Raffinose [extracellular space] → H+ [cytosol] + Raffinose [cytosol] | several | - | - | -
Riboflavin transport in via proton symport | H+ [extracellular space] + Riboflavin C17H20N4O6 [extracellular space] → H+ [cytosol] + Riboflavin C17H20N4O6 [cytosol] | several | - | k141_19_180 | -
SALCt | Salicylate [extracellular space] ⇌ Salicylate [cytosol] | several | - | - | -
L-serine transport via ABC system (periplasm) | ATP [cytosol] + H2O [cytosol] + L-Serine [periplasm] → ADP [cytosol] + H+ [cytosol] + Phosphate [cytosol] + L-Serine [cytosol] | several | - | k141_114_55 | -
Siderophore Mediated Iron Acquisition: Staphyloferrin A transport via ABC | ATP [cytosol] + H2O [cytosol] + Iron bound extracellular staphyloferrin B [extracellular space] → ADP [cytosol] + Fe2+ [cytosol] + H+ [cytosol] + Phosphate [cytosol] + Staphyloferrin B [cytosol] | several | - | k141_90_38 | -
STFRNBt | Staphyloferrin B [cytosol] → Staphyloferrin B [extracellular space] | several | - | - | -
Siderophore Mediated Iron Acquisition: Staphyloferrin B transport via ABC | ATP [cytosol] + H2O [cytosol] + Iron bound extracellular staphyloferrin A [extracellular space] → ADP [cytosol] + Fe2+ [cytosol] + H+ [cytosol] + Phosphate [cytosol] + Staphyloferrin A [cytosol] | several | - | k141_29_158 and k141_90_38 | -
Siderophore Mediated Iron Acquisition: Staphyloferrin A export | ATP [cytosol] + H2O [cytosol] + Staphyloferrin A [cytosol] → ADP [cytosol] + H+ [cytosol] + Phosphate [cytosol] + Staphyloferrin A [extracellular space] | several | - | k141_90_38 | -
Sulfate transport in via proton symport | H+ [extracellular space] + Sulfate [extracellular space] → H+ [cytosol] + Sulfate [cytosol] | several | - | k141_11_45 | -
Spermidine transport via ABC system | ATP [cytosol] + H2O [cytosol] + Spermidine [extracellular space] → ADP [cytosol] + H+ [cytosol] + Phosphate [cytosol] + Spermidine [cytosol] | several | 3.6.3.31 | k141_19_163 or k141_19_165 or (k141_19_163 and k141_19_165) or (k141_19_164 and k141_19_165) or (k141_19_162 and k141_19_163 and k141_19_165) or (k141_19_162 and k141_19_163 and k141_19_164 and k141_19_165) | -
Sulfate transport via ABC system | ATP [cytosol] + H2O [cytosol] + Sulfate [extracellular space] → ADP [cytosol] + H+ [cytosol] + Phosphate [cytosol] + Sulfate [cytosol] | several | 3.6.3.25 | k141_11_45 or k141_73_54 | -
Sulfur diffusion | Sulfur [extracellular space] ⇌ Sulfur [cytosol] | several | - | none (spontaneous) | -
D-tartrate transport (transport mechanism unknown - evidence from biolog data) | D-tartrate [extracellular space] ⇌ D-tartrate [cytosol] | several | - | - | -
Taurine transport via ABC system | ATP [cytosol] + H2O [cytosol] + Taurine [extracellular space] → ADP [cytosol] + H+ [cytosol] + Phosphate [cytosol] + Taurine [cytosol] | several | 3.6.3.36 | k141_38_3 or k141_42_200 | -
Thiamine transport via ABC system | ATP [cytosol] + H2O [cytosol] + Thiamin [extracellular space] → ADP [cytosol] + H+ [cytosol] + Phosphate [cytosol] + Thiamin [cytosol] | several | - | k141_113_7 | -
Urate permease | H+ [extracellular space] + Urate [extracellular space] → H+ [cytosol] + Urate [cytosol] | several | - | k141_17_162 or k141_61_27 | -
Uracil transport in via proton symport | H+ [extracellular space] + Uracil [extracellular space] → H+ [cytosol] + Uracil [cytosol] | several | - | k141_17_162 or k141_61_27 | -
L-valine transport via ABC system | ATP [cytosol] + H2O [cytosol] + L-Valine [extracellular space] → ADP [cytosol] + H+ [cytosol] + Phosphate [cytosol] + L-Valine [cytosol] | several | - | k141_15_62 or k141_31_38 or k141_73_56 or k141_78_79 | -
Xanthine transport in via proton symport | H+ [extracellular space] + Xanthine [extracellular space] → H+ [cytosol] + Xanthine [cytosol] | several | - | k141_17_162 or k141_61_27 | -
Xylotriose ABC transport | ATP [cytosol] + H2O [cytosol] + Xylotriose [extracellular space] → ADP [cytosol] + H+ [cytosol] + Phosphate [cytosol] + Xylotriose [cytosol] | several | - | k141_12_44 | -
Oligo-xylan ABC transport | ATP [cytosol] + H2O [cytosol] + Xylan (4 backbone units, 1 glcur side chain) [extracellular space] → ADP [cytosol] + H+ [cytosol] + Phosphate [cytosol] + Xylan (4 backbone units, 1 glcur side chain) [cytosol] | several | - | k141_12_44 | -
Xylobiose ABC transport | ATP [cytosol] + H2O [cytosol] + Xylobiose [extracellular space] → ADP [cytosol] + H+ [cytosol] + Phosphate [cytosol] + Xylobiose [cytosol] | several | - | k141_12_44 | -
D-xylose transport via ABC system | ATP [cytosol] + H2O [cytosol] + D-Xylose [extracellular space] → ADP [cytosol] + H+ [cytosol] + Phosphate [cytosol] + D-Xylose [cytosol] | several | - | k141_12_44 or k141_19_39 | -
D-xylose transport in via proton symport | H+ [extracellular space] + D-Xylose [extracellular space] → H+ [cytosol] + D-Xylose [cytosol] | several | - | k141_125_59 or k141_15_94 | -
Zinc transport via ABC system | ATP [cytosol] + H2O [cytosol] + Zinc [extracellular space] → ADP [cytosol] + H+ [cytosol] + Phosphate [cytosol] + Zinc [cytosol] | several | 3.6.3.5 | k141_125_137 or k141_15_459 or k141_15_73 or k141_62_112 or (k141_15_459 and k141_3_51) | -
Facilitated diffusion | Folate [extracellular space] → Folate [cytosol] | several | - | k141_19_180 | -
Acetoin transport via ABC system | R Acetoin [extracellular space] + ATP [cytosol] + H2O [cytosol] → R Acetoin [cytosol] + ADP [cytosol] + H+ [cytosol] + Phosphate [cytosol] | several | - | k141_72_8 or (k141_17_170 and k141_19_180) | -
Acetoin efflux  via ABC system | R Acetoin [cytosol] + ATP [cytosol] + H2O [cytosol] → R Acetoin [extracellular space] + ADP [cytosol] + H+ [cytosol] + Phosphate [cytosol] | several | - | k141_17_170 and k141_19_180 | -
Cobalt (Co+2) transport via diffusion (extracellular to cytoplasm) | Co2+ [cytosol] ⇌ Co2+ [extracellular space] | several | - | k141_15_290 or k141_35_131 | -
Cobalt transport via ABC system | ATP [cytosol] + Co2+ [extracellular space] + H2O [cytosol] → ADP [cytosol] + Co2+ [cytosol] + H+ [cytosol] + Phosphate [cytosol] | several | - | k141_125_137 or k141_42_200 or k141_60_15 or k141_78_79 or k141_90_104 | -
Copper transport via ABC system | ATP [cytosol] + Copper [extracellular space] + H2O [cytosol] → ADP [cytosol] + Copper [cytosol] + H+ [cytosol] + Phosphate [cytosol] | several | 3.6.3.4 | k141_42_147 | -
Copper export via ATPase | ATP [cytosol] + Copper [cytosol] + H2O [cytosol] → ADP [cytosol] + Copper [extracellular space] + H+ [cytosol] + Phosphate [cytosol] | several | 3.6.3.4 | k141_42_147 | -
LACLt2 | L-Lactate [extracellular space] ⇌ L-Lactate [cytosol] | several | - | k141_12_72 | -
Malate HNa lactate antiporter | 2 H+ [extracellular space] + L-Lactate [cytosol] + L-Malate [extracellular space] + Sodium [cytosol] → 2 H+ [cytosol] + L-Lactate [extracellular space] + L-Malate [cytosol] + Sodium [extracellular space] | several | - | k141_33_134 | -
D-methionine transport via ABC system | ATP [cytosol] + H2O [cytosol] + D-Methionine [extracellular space] → ADP [cytosol] + H+ [cytosol] + D-Methionine [cytosol] + Phosphate [cytosol] | several | - | k141_12_165 or k141_15_299 or k141_72_8 or k141_77_79 or (k141_15_62 and k141_77_80) | -
Methionine antiporter | H+ [extracellular space] + D-Methionine [cytosol] → H+ [cytosol] + D-Methionine [extracellular space] | several | - | k141_19_141 | -
Magnesium transport via ABC system | ATP [cytosol] + H2O [cytosol] + Magnesium [extracellular space] → ADP [cytosol] + H+ [cytosol] + Magnesium [cytosol] + Phosphate [cytosol] | several | 3.6.3.2 | k141_15_290 or k141_31_127 | -
Magnesium transport in/out via permease (no H+) | Magnesium [cytosol] ⇌ Magnesium [extracellular space] | several | - | k141_15_290 or k141_29_42 or k141_35_131 or k141_61_38 | -
Manganese transport via ABC system | ATP [cytosol] + H2O [cytosol] + Manganese [extracellular space] → ADP [cytosol] + H+ [cytosol] + Manganese [cytosol] + Phosphate [cytosol] | several | 3.6.3.35 | k141_113_7 or k141_15_459 or (k141_15_459 and k141_3_51) | -
Mn2t | 2 H+ [extracellular space] + Manganese [cytosol] → 2 H+ [cytosol] + Manganese [extracellular space] | several | - | k141_17_17 | -
Manganese transport in via proton symport | H+ [extracellular space] + Manganese [extracellular space] → H+ [cytosol] + Manganese [cytosol] | several | - | k141_17_17 | -
Molybdate transport via ABC system | ATP [cytosol] + H2O [cytosol] + Molybdate [extracellular space] → ADP [cytosol] + H+ [cytosol] + Molybdate [cytosol] + Phosphate [cytosol] | several | 3.6.3.29 | k141_19_180 | -
T06232b | ATP [cytosol] + H2O [cytosol] + Molybdate [cytosol] → ADP [cytosol] + H+ [cytosol] + Molybdate [extracellular space] + Phosphate [cytosol] | several | 3.6.3.29 | k141_19_180 | -
Nickel transport via ABC system | ATP [cytosol] + H2O [cytosol] + Nickel [extracellular space] → ADP [cytosol] + H+ [cytosol] + Nickel [cytosol] + Phosphate [cytosol] | several | 3.6.3.24 | k141_62_98 | -
Nickel transport in/out via permease(noH+) | Nickel [cytosol] ⇌ Nickel [extracellular space] | several | - | k141_35_131 | -
D-ribose transport via ABC system | ATP [cytosol] + H2O [cytosol] + D-Ribose [extracellular space] → ADP [cytosol] + H+ [cytosol] + Phosphate [cytosol] + D-Ribose [cytosol] | several | 3.6.3.17 | k141_15_299 or k141_19_39 | -
D ribose transport out via ABC system | ATP [cytosol] + H2O [cytosol] + D-Ribose [cytosol] → ADP [cytosol] + H+ [cytosol] + Phosphate [cytosol] + D-Ribose [extracellular space] | several | - | k141_15_299 | -

Genes: k141_72_8, k141_17_170, k141_19_180, k141_15_62, k141_31_38, k141_73_56, k141_78_79, k141_125_59, k141_131_14, k141_62_98, k141_73_54, k141_62_142, k141_129_64, k141_62_112, k141_77_79, k141_12_165, k141_73_55, k141_15_290, k141_35_131, k141_125_137, k141_42_200, k141_60_15, k141_90_104, k141_32_22, k141_97_40, k141_42_147, k141_61_30, k141_129_75, k141_58_9, k141_90_38, k141_29_158, k141_15_459, k141_19_165, k141_29_157, k141_90_39, k141_62_84, k141_12_108, k141_19_100, k141_115_46, k141_33_85, k141_29_112, k141_29_109, k141_15_84, k141_15_94, k141_12_58, k141_114_15, k141_77_80, k141_77_81, k141_114_55, k141_12_44, k141_113_7, k141_19_65, k141_31_88, k141_30_1, k141_30_21, k141_40_1, k141_40_2, k141_40_3, k141_61_40, k141_12_72, k141_78_65, k141_33_134, k141_15_299, k141_19_141, k141_31_127, k141_29_42, k141_61_38, k141_3_51, k141_17_17, k141_42_165, k141_42_166, k141_42_168, k141_42_170, k141_35_109, k141_35_32, k141_23_24, k141_29_63, k141_19_57, k141_35_78, k141_76_29, k141_76_30, k141_76_31, k141_76_32, k141_62_129, k141_15_294, k141_95_1, k141_19_163, k141_19_164, k141_19_162, k141_19_39, k141_11_45, k141_38_3, k141_17_162, k141_61_27, k141_15_73

Subsystem: Transport